Reactions with no subsystem in Lactiplantibacillus plantarum (part 1 of 2)
Subsystem of Lactobacillus plantarum strain P86 (Tjmoutinho/Lactobacillus), a genome-scale metabolic model of Lactiplantibacillus plantarum. It holds 282 reactions and 250 genes.

- H2O + N-Acyl-L-aspartate <-> L-Aspartate + Carboxylic acid in the cytosol. N-Acyl-L-aspartate amidohydrolase (EC 3.5.1.15), encoded by 1590_._333_._peg_._3177.
- H2O + gly-asp-L <-> Glycine + L-Aspartate in the cytosol. aminopeptidase (EC 3.4.13.18), encoded by 1590_._333_._peg_._2193 or 1590_._333_._peg_._982.
- H2O + Gly-Phe <-> Glycine + L-Phenylalanine in the cytosol. Gly-Phe aminopeptidase (EC 3.4.11.2), encoded by 1590_._333_._peg_._2193 or 1590_._333_._peg_._982.
- H2O + L-alanylglycine <-> Glycine + L-Alanine in the cytosol. aminopeptidase (EC 3.4.13.18), encoded by 1590_._333_._peg_._2193 or 1590_._333_._peg_._982.
- H2O + Gly-Tyr <-> Glycine + L-Tyrosine in the cytosol. Gly-Try aminopeptidase (EC 3.4.11.2), encoded by 1590_._333_._peg_._2193 or 1590_._333_._peg_._982.
- H2O + Gly-Gln <-> Glycine + L-Glutamine in the cytosol. aminopeptidase (EC 3.4.13.18), encoded by 1590_._333_._peg_._2193 or 1590_._333_._peg_._982.
- H2O + Gly-Cys <-> Glycine + L-Cysteine in the cytosol. Gly-Cys aminopeptidase (EC 3.4.11.2), encoded by 1590_._333_._peg_._2193 or 1590_._333_._peg_._982.
- H2O + gly-glu-L <-> L-Glutamate + Glycine in the cytosol. methionyl aminopeptidase, encoded by 1590_._333_._peg_._2193 or 1590_._333_._peg_._982.
- ATP + L-Glutamate + 10-Formyltetrahydrofolate -> ADP + Phosphate + H+ + 10-Formyl-THF-L-glutamate in the cytosol. 10-Formyltetrahydrofolate:L-glutamate ligase (ADP-forming) (EC 6.3.2.12, 6.3.2.17), encoded by (1590_._333_._peg_._2695 or 1590_._333_._peg_._3051) and (1590_._333_._peg_._2695 or 1590_._333_._peg_._3051).
- H2O + ala-L-glu-L <-> L-Glutamate + L-Alanine in the cytosol. methionyl aminopeptidase, encoded by 1590_._333_._peg_._2193 or 1590_._333_._peg_._982.
- 2-Oxoglutarate + 4-Hydroxy-L-glutamate <-> L-Glutamate + 4-Hydroxy-2-oxoglutarate in the cytosol. 4-Hydroxy-L-glutamate:2-oxoglutarate aminotransferase (EC 2.6.1.23), encoded by 1590_._333_._peg_._1172 or 1590_._333_._peg_._1341 or 1590_._333_._peg_._1342 or 1590_._333_._peg_._1846 or 1590_._333_._peg_._1978 or 1590_._333_._peg_._2101 or 1590_._333_._peg_._2940.
- ATP + L-Glutamate + H+ <-> ADP + L-Glutamyl 1-phosphate in the cytosol. ATP:L-glutamate 1-phosphotransferase (EC 2.7.2.13), encoded by 1590_._333_._peg_._2590.
- 41.2914 ATP + 0.00793966 NAD + 0.00793966 NADP + 0.00793966 CoA + 0.00793966 FAD + 0.00793966 Pyridoxal phosphate + 0.00793966 S-Adenosyl-L-methionine + 0.261005 L-Glutamate + 0.00793966 Heme + 0.00793966 Mn2+ + 0.409331 Glycine + 0.00793966 Zn2+ + 0.267561 L-Alanine + 0.0424026 GTP + 0.323695 L-Lysine + 0.148326 L-Aspartate + 0.00793966 GSH + 0.00793966 Sulfate + 0.193398 L-Arginine + 0.0261242 CTP + 0.261005 L-Glutamine + 0.216753 L-Serine + 0.00793966 TPP + 0.00793966 Cu2+ + 0.113498 L-Methionine + 0.0282247 UTP + 0.00793966 Ca2+ + 0.0544956 L-Tryptophan + 0.176189 L-Phenylalanine + 41.257 H+ + 0.11104 L-Tyrosine + 0.056954 L-Cysteine + 0.00793966 Tetrahydrofolate + 0.00793966 Cl- + 0.34746 L-Leucine + 0.0149398 dATP + 0.00793966 Putrescine + 0.0819482 L-Histidine + 0.161028 L-Proline + 0.148326 L-Asparagine + 0.00793966 Co2+ + 0.307716 L-Valine + 0.186842 L-Threonine + 0.00793966 Calomide + 0.00793966 10-Formyltetrahydrofolate + 0.00793966 K+ + 0.00793966 Riboflavin + 0.0119352 dGTP + 0.00793966 Mg + 0.00793966 Spermidine + 0.270429 L-Isoleucine + 0.00793966 5-Methyltetrahydrofolate + 0.0119352 dCTP + 0.0149398 TTP + 0.00793966 Siroheme + 0.00180606 Bactoprenyl diphosphate + 0.00793966 Fe2+ + 0.00793966 fe3 + 0.00180606 tcam + 0.00793966 ACP + 0.00793966 2-Demethylmenaquinone 8 + 0.00793966 Menaquinone 8 + 0.00858713 phosphatidylethanolamine dioctadecanoyl + 0.00858713 Phosphatidylglycerol dioctadecanoyl + 0.00793966 Ubiquinone-8 + 0.00180606 Peptidoglycan polymer (n subunits) + 0.00180606 glycerol teichoic acid (n=45), linked, unsubstituted + 0.00180606 glycerol teichoic acid (n=45), linked, D-ala substituted + 0.00180606 glycerol teichoic acid (n=45), linked, glucose substituted + 0.00858713 Diisoheptadecanoylphosphatidylethanolamine + 0.00858713 Dianteisoheptadecanoylphosphatidylethanolamine + 0.00858713 Diisoheptadecanoylphosphatidylglycerol + 0.00858713 Dianteisoheptadecanoylphosphatidylglycerol + 0.00180606 Stearoyllipoteichoic acid (n=24), linked, unsubstituted + 0.00180606 Isoheptadecanoyllipoteichoic acid (n=24), linked, unsubstituted + 0.00180606 Anteisoheptadecanoyllipoteichoic acid (n=24), linked, unsubstituted + 0.00180606 Stearoyllipoteichoic acid (n=24), linked, glucose substituted + 0.00180606 Isoheptadecanoyllipoteichoic acid (n=24), linked, glucose substituted + 0.00180606 Anteisoheptadecanoyllipoteichoic acid (n=24), linked, glucose substituted + 0.00180606 Stearoyllipoteichoic acid (n=24), linked, N-acetyl-D-glucosamine + 0.00180606 Isoheptadecanoyllipoteichoic acid (n=24), linked, N-acetyl-D-glucosamine + 0.00180606 Anteisoheptadecanoyllipoteichoic acid (n=24), linked, N-acetyl-D-glucosamine + 0.00180606 Stearoyllipoteichoic acid (n=24), linked, D-alanine substituted + 0.00180606 Isoheptadecanoyllipoteichoic acid (n=24), linked, D-alanine substituted + 0.00180606 Anteisoheptadecanoyllipoteichoic acid (n=24), linked, D-alanine substituted + 0.00858713 Stearoylcardiolipin (B. subtilis) + 0.00858713 Isoheptadecanoylcardiolipin (B. subtilis) + 0.00858713 Anteisoheptadecanoylcardiolipin (B. subtilis) + Protein biosynthesis + DNA replication + RNA transcription -> 45.354 H2O + 41.257 ADP + 41.2491 Phosphate + 0.184896 PPi + 0.00793966 Dimethylbenzimidazole + 0.00793966 Cobinamide + Biomass + 0.00793966 apo-ACP + 0.00722423 Peptidoglycan polymer (n-1 subunits) in the cytosol. GramPositiveBiomass auto biomass, no gene assigned.
- Prenol-45n teichoic acid-glucose substituted + Peptidoglycan polymer (n-1 subunits) <-> H+ + Undecaprenylphosphate + glycerol teichoic acid (n=45), linked, glucose substituted in the cytosol. Teichoic acid (glucose substituted) export (EC 3.6.3.40), encoded by 1590_._333_._peg_._451 and 1590_._333_._peg_._452.
- Prenol-45n teichoic acid + Peptidoglycan polymer (n-1 subunits) <-> H+ + Undecaprenylphosphate + glycerol teichoic acid (n=45), linked, unsubstituted in the cytosol. Teichoic acid (unsubstituted) export (EC 3.6.3.40), encoded by 1590_._333_._peg_._451 and 1590_._333_._peg_._452.
- Prenol-45n teichoic acid-alanine substituted + Peptidoglycan polymer (n-1 subunits) <-> H+ + Undecaprenylphosphate + glycerol teichoic acid (n=45), linked, D-ala substituted in the cytosol. Teichoic acid (D-alanine substituted) export (EC 3.6.3.40), encoded by 1590_._333_._peg_._451 and 1590_._333_._peg_._452.
- Undecaprenyl-diphospho-N-acetylmuramoyl--N-acetylglucosamine-L-ala-D-glu-meso-2-6-diaminopimeloyl-D-ala-D-ala + Peptidoglycan polymer (n-1 subunits) <-> Bactoprenyl diphosphate + Peptidoglycan polymer (n subunits) in the cytosol. Peptidoglycan subunit synthesis, encoded by 1590_._333_._peg_._1991 or 1590_._333_._peg_._2098.
- H2O + ala-L-Thr-L <-> L-Alanine + L-Threonine in the cytosol. methionyl aminopeptidase, encoded by 1590_._333_._peg_._2193 or 1590_._333_._peg_._982.
- H2O + Ala-Gln <-> L-Alanine + L-Glutamine in the cytosol. aminopeptidase (EC 3.4.13.18), encoded by 1590_._333_._peg_._2193 or 1590_._333_._peg_._982.
- H2O + ala-L-asp-L <-> L-Alanine + L-Aspartate in the cytosol. aminopeptidase (EC 3.4.13.18), encoded by 1590_._333_._peg_._2193 or 1590_._333_._peg_._982.
- H2O + Ala-His <-> L-Alanine + L-Histidine in the cytosol. aminopeptidase (EC 3.4.13.18), encoded by 1590_._333_._peg_._2193 or 1590_._333_._peg_._982.
- H2O + H+ + met-L-ala-L <-> L-Alanine + L-Methionine in the cytosol. methionyl aminopeptidase, encoded by 1590_._333_._peg_._2193 or 1590_._333_._peg_._982.
- H2O + Gly-Met <-> Glycine + L-Methionine in the cytosol. aminopeptidase (EC 3.4.13.18), encoded by 1590_._333_._peg_._2193 or 1590_._333_._peg_._982.
- H2O + Gly-Leu <-> Glycine + L-Leucine in the cytosol. Gly-Leu aminopeptidase (EC 3.4.11.2), encoded by 1590_._333_._peg_._2193 or 1590_._333_._peg_._982.
- H2O + Glycodeoxycholate <-> Glycine + Deoxycholate in the cytosol. Glycodeoxycholate amidohydrolase (EC 3.5.1.24), encoded by 1590_._333_._peg_._824.
- H2O + gly-asn-L <-> Glycine + L-Asparagine in the cytosol. methionyl aminopeptidase, encoded by 1590_._333_._peg_._2193 or 1590_._333_._peg_._982.
- H2O + Taurodeoxycholate <-> Taurine + Deoxycholate in the cytosol. Taurodeoxycholate amidohydrolase (EC 3.5.1.24), encoded by 1590_._333_._peg_._824.
- H2O + 2 NAD + L-Histidinol <-> 2 NADH + 3 H+ + L-Histidine in the cytosol. L-Histidinol:NAD+ oxidoreductase (EC 1.1.1.23), encoded by 1590_._333_._peg_._661.
- ATP + L-Tyrosine + L-Cysteine + 1-deoxy-D-xylulose5-phosphate -> H2O + CO2 + PPi + AMP + L-Alanine + 2 H+ + 4-Methyl-5--2-phosphoethyl-thiazole + 4-Hydroxy-benzylalcohol in the cytosol. thiazole phosphate synthesis, encoded by 1590_._333_._peg_._2990.
- Succinate + H+ + Cystathionine <-> L-Cysteine + O-Succinyl-L-homoserine in the cytosol. O-Succinyl-L-homoserine succinate-lyase (adding cysteine) (EC 2.5.1.48), encoded by 1590_._333_._peg_._1304.
- H2O + O-Acylcarnitine <-> Carboxylic acid + H+ + Carnitine in the cytosol. O-Acylcarnitine acylhydrolase (EC 3.1.1.28), encoded by 1590_._333_._peg_._2657.
- H2O + Amide <-> NH3 + Carboxylic acid in the cytosol. rxn07056 (EC 3.5.1.1, 3.5.1.12, 3.5.1.19), encoded by 1590_._333_._peg_._878 or (1590_._333_._peg_._178 or 1590_._333_._peg_._286 or 1590_._333_._peg_._48 or 1590_._333_._peg_._672).
- 24 UDP-glucose + Palmitoyllipoteichoic acid (n=24), linked, unsubstituted <-> 24 UDP + Palmitoyllipoteichoic acid (n=24), linked, glucose substituted in the cytosol. palmitoyl-lipoteichoic acid synthesis (n=24), linked, glucose substituted (EC 2.4.1.52), encoded by 1590_._333_._peg_._2340 or 1590_._333_._peg_._2341 or 1590_._333_._peg_._2342 or 1590_._333_._peg_._3021.
- CoA + Myristoyl-ACP <-> Myristoyl-CoA + ACP in the cytosol. [Acyl-carrier-protein] acetyltransferase, encoded by 1590_._333_._peg_._2380.
- CoA + H+ + Octodecanoyl-ACP <-> strcoa + ACP in the cytosol. stearyl-ACP:[acyl-carrier-protein] transferase (EC 2.3.1.3), encoded by 1590_._333_._peg_._2380.
- CoA + 2 H+ + 13-methyl-tetra-decanoyl-ACP <-> fa3coa + ACP in the cytosol. 13-methyl-tetra-decanoyl-ACP:[acyl-carrier-protein] transferase (EC 2.3.1.0), encoded by 1590_._333_._peg_._2380.
- 2-Methylbutyryl-CoA + ACP <-> CoA + H+ + 2-methylbutyryl-ACP in the cytosol. 2-methylbutanoyl-CoA:[acyl-carrier-protein] transferase (EC 2.3.1.0), encoded by 1590_._333_._peg_._2380.
- Malonyl-acyl-carrierprotein- + 2-methylbutyryl-ACP -> CO2 + ACP + 4-methyl-3-oxo-hexanoyl-ACP in the cytosol. 4-methyl-3-oxo-hexanoyl-ACP:malonyl-[acyl-carrier-protein] C-acyltransferase (decarboxylating) (EC 2.3.1.0), encoded by (1590_._333_._peg_._1071 or 1590_._333_._peg_._2382) and 1590_._333_._peg_._2378.
- Isobutyryl-CoA + ACP <-> CoA + H+ + isobutyryl-ACP in the cytosol. 2-methylpropionyl-CoA:[acyl-carrier-protein] transferase (EC 2.3.1.0), encoded by 1590_._333_._peg_._2380.
- Malonyl-acyl-carrierprotein- + isobutyryl-ACP -> CO2 + ACP + 4-methyl-3-oxo-pentanoyl-ACP in the cytosol. 2-methylpropionyl-ACP:malonyl-[acyl-carrier-protein] C-acyltransferase (decarboxylating) (EC 2.3.1.0), encoded by (1590_._333_._peg_._1071 or 1590_._333_._peg_._2382) and 1590_._333_._peg_._2378.
- CoA + 2 H+ + 14-methyl-hexa-decanoyl-ACP <-> fa12coa + ACP in the cytosol. 14-methyl-hexa-decanoyl-ACP:[acyl-carrier-protein] transferase (EC 2.3.1.0), encoded by 1590_._333_._peg_._2380.
- fa12coa + 1-anteisoheptadecanoyl-sn-glycerol 3-phosphate -> CoA + H+ + 1,2-dianteisoheptadecanoyl-sn-glycerol 3-phosphate in the cytosol. anteisoheptadecanoyl-1-acylglycerol-3-phosphate O-acyltransferase (EC 2.3.1.51), no gene assigned.
- CTP + 1,2-dianteisoheptadecanoyl-sn-glycerol 3-phosphate <-> PPi + H+ + CDP-1,2-dianteisoheptadecanoylglycerol in the cytosol. anteisoheptadecanoyl-phosphatidate cytidylyltransferase (EC 2.7.7.41), encoded by 1590_._333_._peg_._1943.
- Glycerol-3-phosphate + CDP-1,2-dianteisoheptadecanoylglycerol <-> CMP + Dianteisoheptadecanoylphosphatidylglycerophosphate in the cytosol. anteisoheptadecanoyl-CDPdiacylglycerol:sn-glycerol-3-phosphate 3-phosphatidyltransferase (EC 2.7.8.5), encoded by 1590_._333_._peg_._1603.
- H2O + Dianteisoheptadecanoylphosphatidylglycerophosphate -> Phosphate + H+ + Dianteisoheptadecanoylphosphatidylglycerol in the cytosol. anteisoheptadecanoyl-Phosphatidylglycerophosphate phosphohydrolase (EC 3.1.3.27), no gene assigned.
- 2 Dianteisoheptadecanoylphosphatidylglycerol -> Glycerol + Anteisoheptadecanoylcardiolipin (B. subtilis) in the cytosol. anteisoheptadecanoyl-cardiolipin synthase, no gene assigned.
- H2O + Glycerophosphoglycerol <-> H+ + Glycerol-3-phosphate + Glycerol in the cytosol. Glycerophosphodiester phosphodiesterase (Glycerophosphoglycerol) (EC 3.1.4.46), encoded by 1590_._333_._peg_._2326 or 1590_._333_._peg_._681 or 1590_._333_._peg_._967.
- Glycerol-3-phosphate + CDP-1,2-diisopentadecanoylglycerol <-> CMP + Diisopentadecanoylphosphatidylglycerophosphate in the cytosol. isopentadecanoyl-CDPdiacylglycerol:sn-glycerol-3-phosphate 3-phosphatidyltransferase (EC 2.7.8.5), encoded by 1590_._333_._peg_._1603.
- Glycerol-3-phosphate + CDP-1,2-dianteisopentadecanoylglycerol <-> CMP + Dianteisopentadecanoylphosphatidylglycerophosphate in the cytosol. anteisopentadecanoyl-CDPdiacylglycerol:sn-glycerol-3-phosphate 3-phosphatidyltransferase (EC 2.7.8.5), encoded by 1590_._333_._peg_._1603.
- Glycerol-3-phosphate + CDP-1,2-dihexadecanoylglycerol <-> CMP + Phosphatidylglycerophosphate dihexadecanoyl in the cytosol. Phosphatidylglycerol synthase (n-C16:0) (EC 2.7.8.5), encoded by 1590_._333_._peg_._1603.
- Glycerol-3-phosphate + CDP-1,2-dioctadec-11-enoylglycerol <-> CMP + Phosphatidylglycerophosphate dioctadec-11-enoyl in the cytosol. Phosphatidylglycerol synthase (n-C18:1) (EC 2.7.8.5), encoded by 1590_._333_._peg_._1603.
- Glycerol-3-phosphate + CDP-1,2-diisohexadecanoylglycerol <-> CMP + Diisohexadecanoylphosphatidylglycerophosphate in the cytosol. isohexadecanoyl-CDPdiacylglycerol:sn-glycerol-3-phosphate 3-phosphatidyltransferase (EC 2.7.8.5), encoded by 1590_._333_._peg_._1603.
- Glycerol-3-phosphate + CDP-1,2-dioctadecanoylglycerol <-> CMP + Phosphatidylglycerophosphate dioctadecanoyl in the cytosol. Phosphatidylglycerol synthase (n-C18:0) (EC 2.7.8.5), encoded by 1590_._333_._peg_._1603.
- Glycerol-3-phosphate + CDP-1,2-ditetradec-7-enoylglycerol <-> CMP + Phosphatidylglycerophosphate ditetradec-7-enoyl in the cytosol. Phosphatidylglycerol synthase (n-C14:1) (EC 2.7.8.5), encoded by 1590_._333_._peg_._1603.
- Glycerol-3-phosphate + CDP-1,2-ditetradecanoylglycerol <-> CMP + Phosphatidylglycerophosphate ditetradecanoyl in the cytosol. Phosphatidylglycerol synthase (n-C14:0) (EC 2.7.8.5), encoded by 1590_._333_._peg_._1603.
- Glycerol-3-phosphate + CDP-1,2-diisoheptadecanoylglycerol <-> CMP + Diisoheptadecanoylphosphatidylglycerophosphate in the cytosol. isoheptadecanoyl-CDPdiacylglycerol:sn-glycerol-3-phosphate 3-phosphatidyltransferase (EC 2.7.8.5), encoded by 1590_._333_._peg_._1603.
- H2O + Diisoheptadecanoylphosphatidylglycerophosphate -> Phosphate + H+ + Diisoheptadecanoylphosphatidylglycerol in the cytosol. isoheptadecanoyl-Phosphatidylglycerophosphate phosphohydrolase (EC 3.1.3.27), no gene assigned.
- 2 Diisoheptadecanoylphosphatidylglycerol -> Glycerol + Isoheptadecanoylcardiolipin (B. subtilis) in the cytosol. isoheptadecanoyl-cardiolipin synthase, no gene assigned.
- Glycerol-3-phosphate + CDP-1,2-diisotetradecanoylglycerol <-> CMP + Diisotetradecanoylphosphatidylglycerophosphate in the cytosol. isotetradecanoyl-CDPdiacylglycerol:sn-glycerol-3-phosphate 3-phosphatidyltransferase (EC 2.7.8.5), encoded by 1590_._333_._peg_._1603.
- Glycerol-3-phosphate + CDP-1,2-didodecanoylglycerol <-> CMP + Phosphatidylglycerophosphate didodecanoyl in the cytosol. Phosphatidylglycerol synthase (n-C12:0) (EC 2.7.8.5), encoded by 1590_._333_._peg_._1603.
- Glycerol-3-phosphate + CDP-1,2-dihexadec-9-enoylglycerol <-> CMP + Phosphatidylglycerophosphate dihexadec-9-enoyl in the cytosol. Phosphatidylglycerol synthase (n-C16:1) (EC 2.7.8.5), encoded by 1590_._333_._peg_._1603.
- Glycerol-3-phosphate + fa11coa -> CoA + 1-isoheptadecanoyl-sn-glycerol 3-phosphate in the cytosol. isoheptadecanoyl-glycerol-3-phosphate O-acyltransferase (EC 2.3.1.15), no gene assigned.
- fa11coa + 1-isoheptadecanoyl-sn-glycerol 3-phosphate -> CoA + H+ + 1,2-diisoheptadecanoyl-sn-glycerol 3-phosphate in the cytosol. isoheptadecanoyl-1-acylglycerol-3-phosphate O-acyltransferase (EC 2.3.1.51), no gene assigned.
- CTP + 1,2-diisoheptadecanoyl-sn-glycerol 3-phosphate <-> PPi + H+ + CDP-1,2-diisoheptadecanoylglycerol in the cytosol. isoheptadecanoyl-phosphatidate cytidylyltransferase (EC 2.7.7.41), encoded by 1590_._333_._peg_._1943.
- L-Serine + CDP-1,2-diisoheptadecanoylglycerol -> CMP + 2 H+ + Diisoheptadecanoylphosphatidylserine in the cytosol. isoheptadecanoyl-CDPdiacylglycerol-serine O-phosphatidyltransferase (EC 2.7.8.8), no gene assigned.
- 2 H+ + Diisoheptadecanoylphosphatidylserine -> CO2 + Diisoheptadecanoylphosphatidylethanolamine in the cytosol. isoheptadecanoyl-phosphatidylserine decarboxylase (EC 4.1.1.65), no gene assigned.
- ADP + 1,2-diisoheptadecanoyl-sn-glycerol 3-phosphate -> ATP + 1,2-Diisoheptadecanoyl-sn-glycerol in the cytosol. isoheptadecanoyl-Diacylglycerol kinase (EC 2.7.1.107), no gene assigned.
- UDP-glucose + 1,2-Diisoheptadecanoyl-sn-glycerol -> UDP + Monoglucosyl-1,2 diisoheptadecanoylglycerol in the cytosol. isoheptadecanoyl-UDP-glucosyltransferase (monoglucosyl), no gene assigned.
- UDP-glucose + Monoglucosyl-1,2 diisoheptadecanoylglycerol -> UDP + Diglucosyl-1,2 diisoheptadecanoylglycerol in the cytosol. isoheptadecanoyl-UDP-glucosyltransferase (diglucosyl), no gene assigned.
- 24 CDPglycerol + Diglucosyl-1,2 diisoheptadecanoylglycerol -> 24 CMP + 24 H+ + Isoheptadecanoyllipoteichoic acid (n=24), linked, unsubstituted in the cytosol. isoheptadecanoyl-lipoteichoic acid synthesis (n=24), linked, unsubstituted (EC 2.7.8.12), no gene assigned.
- 24 UDP-glucose + Isoheptadecanoyllipoteichoic acid (n=24), linked, unsubstituted <-> 24 UDP + Isoheptadecanoyllipoteichoic acid (n=24), linked, glucose substituted in the cytosol. isoheptadecanoyl-lipoteichoic acid synthesis (n=24), linked, glucose substituted (EC 2.4.1.52), encoded by 1590_._333_._peg_._2340 or 1590_._333_._peg_._2341 or 1590_._333_._peg_._2342 or 1590_._333_._peg_._3021.
- 24 ATP + 24 D-Alanine + Isoheptadecanoyllipoteichoic acid (n=24), linked, unsubstituted -> 24 PPi + 24 AMP + 48 H+ + Isoheptadecanoyllipoteichoic acid (n=24), linked, D-alanine substituted in the cytosol. isoheptadecanoyl-lipoteichoic acid synthesis (n=24), unlinked, D-alanine substituted, encoded by 1590_._333_._peg_._812.
- 24 UDP-N-acetylglucosamine + Isoheptadecanoyllipoteichoic acid (n=24), linked, unsubstituted -> 24 UDP + Isoheptadecanoyllipoteichoic acid (n=24), linked, N-acetyl-D-glucosamine in the cytosol. isoheptadecanoyl-lipoteichoic acid synthesis (n=24), linked, N-acetylglucosamine substituted (EC 2.7.8.-), no gene assigned.
- 2 H+ + Glycerol-3-phosphate + ocdca -> H2O + 2-octadecanoyl-sn-glycerol 3-phosphate in the cytosol. Lysophospholipase L2 (2-acylglycerophosphotidate, n-C18:0) (EC 3.1.1.5), no gene assigned.
- H+ + ocdca + 2-octadecanoyl-sn-glycerol 3-phosphate -> H2O + 1,2-dioctadecanoyl-sn-glycerol 3-phosphate in the cytosol. Phospholipase A1 (phosphatidate, n-C18:0) (periplasm) (EC 3.1.1.32), no gene assigned.
- CTP + 1,2-dioctadecanoyl-sn-glycerol 3-phosphate <-> PPi + H+ + CDP-1,2-dioctadecanoylglycerol in the cytosol. CDP-diacylglycerol synthetase (n-C18:0) (EC 2.7.7.41), encoded by 1590_._333_._peg_._1943.
- ADP + 1,2-dioctadecanoyl-sn-glycerol 3-phosphate -> ATP + 1,2-Diacyl-sn-glycerol dioctadecanoyl in the cytosol. diacylglycerol kinase (n-C18:0) (EC 2.7.1.107), no gene assigned.
- UDP-glucose + 1,2-Diacyl-sn-glycerol dioctadecanoyl -> UDP + Monoglucosyl-1,2 distearoylglycerol in the cytosol. stearoyl-UDP-glucosyltransferase (monoglucosyl), no gene assigned.
- UDP-glucose + Monoglucosyl-1,2 distearoylglycerol -> UDP + Diglucosyl-1,2 distearoylglycerol in the cytosol. stearoyl-UDP-glucosyltransferase (diglucosyl), no gene assigned.
- 24 CDPglycerol + Diglucosyl-1,2 distearoylglycerol -> 24 CMP + 24 H+ + Stearoyllipoteichoic acid (n=24), linked, unsubstituted in the cytosol. stearoyl-lipoteichoic acid synthesis (n=24), linked, unsubstituted (EC 2.7.8.12), no gene assigned.
- 24 UDP-glucose + Stearoyllipoteichoic acid (n=24), linked, unsubstituted <-> 24 UDP + Stearoyllipoteichoic acid (n=24), linked, glucose substituted in the cytosol. stearoyl-lipoteichoic acid synthesis (n=24), linked, glucose substituted (EC 2.4.1.52), encoded by 1590_._333_._peg_._2340 or 1590_._333_._peg_._2341 or 1590_._333_._peg_._2342 or 1590_._333_._peg_._3021.
- 24 ATP + 24 D-Alanine + Stearoyllipoteichoic acid (n=24), linked, unsubstituted -> 24 PPi + 24 AMP + 48 H+ + Stearoyllipoteichoic acid (n=24), linked, D-alanine substituted in the cytosol. stearoyl-lipoteichoic acid synthesis (n=24), unlinked, D-alanine substituted, encoded by 1590_._333_._peg_._812.
- 24 UDP-N-acetylglucosamine + Stearoyllipoteichoic acid (n=24), linked, unsubstituted -> 24 UDP + Stearoyllipoteichoic acid (n=24), linked, N-acetyl-D-glucosamine in the cytosol. stearoyl-lipoteichoic acid synthesis (n=24), linked, N-acetylglucosamine substituted (EC 2.7.8.-), no gene assigned.
- Glycerol-3-phosphate + fa12coa -> CoA + 1-anteisoheptadecanoyl-sn-glycerol 3-phosphate in the cytosol. anteisoheptadecanoyl-glycerol-3-phosphate O-acyltransferase (EC 2.3.1.15), no gene assigned.
- L-Serine + CDP-1,2-dianteisoheptadecanoylglycerol -> CMP + 2 H+ + Dianteisoheptadecanoylphosphatidylserine in the cytosol. anteisoheptadecanoyl-CDPdiacylglycerol-serine O-phosphatidyltransferase (EC 2.7.8.8), no gene assigned.
- 2 H+ + Dianteisoheptadecanoylphosphatidylserine -> CO2 + Dianteisoheptadecanoylphosphatidylethanolamine in the cytosol. anteisoheptadecanoyl-phosphatidylserine decarboxylase (EC 4.1.1.65), no gene assigned.
- ADP + 1,2-dianteisoheptadecanoyl-sn-glycerol 3-phosphate -> ATP + 1,2-Dianteisoheptadecanoyl-sn-glycerol in the cytosol. anteisoheptadecanoyl-Diacylglycerol kinase (EC 2.7.1.107), no gene assigned.
- UDP-glucose + 1,2-Dianteisoheptadecanoyl-sn-glycerol -> UDP + Monoglucosyl-1,2 dianteisoheptadecanoylglycerol in the cytosol. anteisoheptadecanoyl-UDP-glucosyltransferase (monoglucosyl), no gene assigned.
- UDP-glucose + Monoglucosyl-1,2 dianteisoheptadecanoylglycerol -> UDP + Diglucosyl-1,2 dianteisoheptadecanoylglycerol in the cytosol. anteisoheptadecanoyl-UDP-glucosyltransferase (diglucosyl), no gene assigned.
- 24 CDPglycerol + Diglucosyl-1,2 dianteisoheptadecanoylglycerol -> 24 CMP + 24 H+ + Anteisoheptadecanoyllipoteichoic acid (n=24), linked, unsubstituted in the cytosol. anteisoheptadecanoyl-lipoteichoic acid synthesis (n=24), linked, unsubstituted (EC 2.7.8.12), no gene assigned.
- 24 UDP-glucose + Anteisoheptadecanoyllipoteichoic acid (n=24), linked, unsubstituted <-> 24 UDP + Anteisoheptadecanoyllipoteichoic acid (n=24), linked, glucose substituted in the cytosol. anteisoheptadecanoyl-lipoteichoic acid synthesis (n=24), linked, glucose substituted (EC 2.4.1.52), encoded by 1590_._333_._peg_._2340 or 1590_._333_._peg_._2341 or 1590_._333_._peg_._2342 or 1590_._333_._peg_._3021.
- 24 ATP + 24 D-Alanine + Anteisoheptadecanoyllipoteichoic acid (n=24), linked, unsubstituted -> 24 PPi + 24 AMP + 48 H+ + Anteisoheptadecanoyllipoteichoic acid (n=24), linked, D-alanine substituted in the cytosol. anteisoheptadecanoyl-lipoteichoic acid synthesis (n=24), unlinked, D-alanine substituted, encoded by 1590_._333_._peg_._812.
- 24 UDP-N-acetylglucosamine + Anteisoheptadecanoyllipoteichoic acid (n=24), linked, unsubstituted -> 24 UDP + Anteisoheptadecanoyllipoteichoic acid (n=24), linked, N-acetyl-D-glucosamine in the cytosol. anteisoheptadecanoyl-lipoteichoic acid synthesis (n=24), linked, N-acetylglucosamine substituted (EC 2.7.8.-), no gene assigned.
- CoA + 2 H+ + 12-methyl-tetra-decanoyl-ACP <-> fa4coa + ACP in the cytosol. 12-methyl-tetra-decanoyl-ACP:[acyl-carrier-protein] transferase (EC 2.3.1.0), encoded by 1590_._333_._peg_._2380.
- CoA + 2 H+ + 12-methyl-tridecanoyl-ACP <-> fa1coa + ACP in the cytosol. 12-methyl-tridecanoyl-ACP:[acyl-carrier-protein] transferase (EC 2.3.1.0), encoded by 1590_._333_._peg_._2380.
- CoA + 2 H+ + 15-methyl-hexa-decanoyl-ACP <-> fa11coa + ACP in the cytosol. 15-methyl-hexa-decanoyl-ACP:[acyl-carrier-protein] transferase (EC 2.3.1.0), encoded by 1590_._333_._peg_._2380.
- CoA + 2 H+ + 14-methyl-pentadecanoyl-ACP <-> fa6coa + ACP in the cytosol. 14-methyl-pentadecanoyl-ACP:[acyl-carrier-protein] transferase (EC 2.3.1.0), encoded by 1590_._333_._peg_._2380.
- Isovaleryl-CoA + ACP <-> CoA + H+ + isovaleryl-ACP in the cytosol. 3-methylbutanoyl-CoA:[acyl-carrier-protein] transferase (EC 2.3.1.0), encoded by 1590_._333_._peg_._2380.
- Malonyl-acyl-carrierprotein- + isovaleryl-ACP -> CO2 + ACP + 5-methyl-3-oxo-hexanoyl-ACP in the cytosol. 3-methylbutanoyl-ACP:malonyl-[acyl-carrier-protein] C-acyltransferase (decarboxylating) (EC 2.3.1.0), encoded by (1590_._333_._peg_._1071 or 1590_._333_._peg_._2382) and 1590_._333_._peg_._2378.
- NADPH + H+ + 5-methyl-3-oxo-hexanoyl-ACP -> NADP + 5-methyl-3-hydroxy-hexanoyl-ACP in the cytosol. 5-methyl-3-oxo-hexanoyl-ACP:NADP+ oxidoreductase (EC 1.1.1.0), no gene assigned.
- 5-methyl-3-hydroxy-hexanoyl-ACP -> H2O + 5-methyl-trans-hex-2-enoyl-ACP in the cytosol. 5-methyl-3-hydroxy-hexanoyl-ACP hydro-lyase (EC 4.2.1.0), no gene assigned.
- NADH + H+ + 5-methyl-trans-hex-2-enoyl-ACP -> NAD + 5-methyl-hexanoyl-ACP in the cytosol. 5-methyl-trans-hex-2-enoyl-ACP:NAD+ oxidoreductase (A-specific) (EC 1.3.1.0), encoded by 1590_._333_._peg_._2372.
- Malonyl-acyl-carrierprotein- + 5-methyl-hexanoyl-ACP -> CO2 + ACP + 7-methyl-3-oxo-octanoyl-ACP in the cytosol. 5-methyl-hexanoyl-ACP:malonyl-[acyl-carrier-protein] C-acyltransferase (decarboxylating) (EC 2.3.1.0), encoded by (1590_._333_._peg_._1071 or 1590_._333_._peg_._2382) and 1590_._333_._peg_._2378.
- NADPH + H+ + 7-methyl-3-oxo-octanoyl-ACP -> NADP + 7-methyl-3-hydroxy-octanoyl-ACP in the cytosol. 7-methyl-3-oxo-octanoyl-ACP:NADP+ oxidoreductase (EC 1.1.1.0), no gene assigned.
- 7-methyl-3-hydroxy-octanoyl-ACP -> H2O + 7-methyl-trans-oct-2-enoyl-ACP in the cytosol. 7-methyl-3-hydroxy-octanoyl-ACP hydro-lyase (EC 4.2.1.0), no gene assigned.
- NADH + H+ + 7-methyl-trans-oct-2-enoyl-ACP -> NAD + 7-methyl-octanoyl-ACP in the cytosol. 7-methyl-trans-oct-2-enoyl-ACP:NAD+ oxidoreductase (A-specific) (EC 1.3.1.0), encoded by 1590_._333_._peg_._2372.
- Malonyl-acyl-carrierprotein- + 7-methyl-octanoyl-ACP -> CO2 + ACP + 9-methyl-3-oxo-decanoyl-ACP in the cytosol. 7-methyl-octanoyl-ACP:malonyl-[acyl-carrier-protein] C-acyltransferase (decarboxylating) (EC 2.3.1.0), encoded by (1590_._333_._peg_._1071 or 1590_._333_._peg_._2382) and 1590_._333_._peg_._2378.
- NADPH + H+ + 9-methyl-3-oxo-decanoyl-ACP -> NADP + 9-methyl-3-hydroxy-decanoyl-ACP in the cytosol. 9-methyl-3-oxo-decanoyl-ACP:NADP+ oxidoreductase (EC 1.1.1.0), no gene assigned.
- 9-methyl-3-hydroxy-decanoyl-ACP -> H2O + 9-methyl-trans-dec-2-enoyl-ACP in the cytosol. 9-methyl-3-hydroxy-decanoyl-ACP hydro-lyase (EC 4.2.1.0), no gene assigned.
- NADH + H+ + 9-methyl-trans-dec-2-enoyl-ACP -> NAD + 9-methyl-decanoyl-ACP in the cytosol. 9-methyl-trans-dec-2-enoyl-ACP:NAD+ oxidoreductase (A-specific) (EC 1.3.1.0), encoded by 1590_._333_._peg_._2372.
- Malonyl-acyl-carrierprotein- + 9-methyl-decanoyl-ACP -> CO2 + ACP + 11-methyl-3-oxo-dodecanoyl-ACP in the cytosol. 9-methyl-decanoyl-ACP:malonyl-[acyl-carrier-protein] C-acyltransferase (decarboxylating) (EC 2.3.1.0), encoded by (1590_._333_._peg_._1071 or 1590_._333_._peg_._2382) and 1590_._333_._peg_._2378.
- NADPH + H+ + 11-methyl-3-oxo-dodecanoyl-ACP -> NADP + 11-methyl-3-hydroxy-dodecanoyl-ACP in the cytosol. 11-methyl-3-oxo-dodecanoyl-ACP:NADP+ oxidoreductase (EC 1.1.1.0), no gene assigned.
- 11-methyl-3-hydroxy-dodecanoyl-ACP -> H2O + 11-methyl-trans-dodec-2-enoyl-ACP in the cytosol. 11-methyl-3-hydroxy-dodecanoyl-ACP hydro-lyase (EC 4.2.1.0), no gene assigned.
- NADH + H+ + 11-methyl-trans-dodec-2-enoyl-ACP -> NAD + 11-methyl-dodecanoyl-ACP in the cytosol. 11-methyl-trans-dodec-2-enoyl-ACP:NAD+ oxidoreductase (A-specific) (EC 1.3.1.0), encoded by 1590_._333_._peg_._2372.
- Malonyl-acyl-carrierprotein- + 11-methyl-dodecanoyl-ACP -> CO2 + ACP + 13-methyl-3-oxo-tetra-decanoyl-ACP in the cytosol. 11-methyl-dodecanoyl-ACP:malonyl-[acyl-carrier-protein] C-acyltransferase (decarboxylating) (EC 2.3.1.0), encoded by (1590_._333_._peg_._1071 or 1590_._333_._peg_._2382) and 1590_._333_._peg_._2378.
- NADPH + H+ + 13-methyl-3-oxo-tetra-decanoyl-ACP -> NADP + 13-methyl-3-hydroxy-tetra-decanoyl-ACP in the cytosol. 13-methyl-3-oxo-tetra-decanoyl-ACP:NADP+ oxidoreductase (EC 1.1.1.0), no gene assigned.
- 13-methyl-3-hydroxy-tetra-decanoyl-ACP -> H2O + 13-methyl-trans-tetra-dec-2-enoyl-ACP in the cytosol. 13-methyl-3-hydroxy-tetra-decanoyl-ACP hydro-lyase (EC 4.2.1.0), no gene assigned.
- NADH + H+ + 13-methyl-trans-tetra-dec-2-enoyl-ACP -> NAD + 13-methyl-tetra-decanoyl-ACP in the cytosol. 13-methyl-trans-tetra-dec-2-enoyl-ACP:NAD+ oxidoreductase (A-specific) (EC 1.3.1.0), encoded by 1590_._333_._peg_._2372.
- Malonyl-acyl-carrierprotein- + 13-methyl-tetra-decanoyl-ACP -> CO2 + ACP + 15-methyl-3-oxo-hexa-decanoyl-ACP in the cytosol. 13-methyl-tetra-decanoyl-ACP:malonyl-[acyl-carrier-protein] C-acyltransferase (decarboxylating) (EC 2.3.1.0), encoded by (1590_._333_._peg_._1071 or 1590_._333_._peg_._2382) and 1590_._333_._peg_._2378.
- NADPH + H+ + 15-methyl-3-oxo-hexa-decanoyl-ACP -> NADP + 15-methyl-3-hydroxy-hexa-decanoyl-ACP in the cytosol. 15-methyl-3-oxo-hexa-decanoyl-ACP:NADP+ oxidoreductase (EC 1.1.1.0), no gene assigned.
- 15-methyl-3-hydroxy-hexa-decanoyl-ACP -> H2O + 15-methyl-trans-hexa-dec-2-enoyl-ACP in the cytosol. 15-methyl-3-hydroxy-hexa-decanoyl-ACP hydro-lyase (EC 4.2.1.0), no gene assigned.
- NADH + H+ + 15-methyl-trans-hexa-dec-2-enoyl-ACP -> NAD + 15-methyl-hexa-decanoyl-ACP in the cytosol. 15-methyl-trans-hexa-dec-2-enoyl-ACP:NAD+ oxidoreductase (A-specific) (EC 1.3.1.0), encoded by 1590_._333_._peg_._2372.
- NADPH + H+ + 4-methyl-3-oxo-hexanoyl-ACP -> NADP + 4-methyl-3-hydroxy-hexanoyl-ACP in the cytosol. 4-methyl-3-oxo-hexanoyl-ACP:NADP+ oxidoreductase (EC 1.1.1.0), no gene assigned.
- 4-methyl-3-hydroxy-hexanoyl-ACP -> H2O + 4-methyl-trans-hex-2-enoyl-ACP in the cytosol. 4-methyl-3-hydroxy-hexanoyl-ACP hydro-lyase (EC 4.2.1.0), no gene assigned.
- NADH + H+ + 4-methyl-trans-hex-2-enoyl-ACP -> NAD + 4-methyl-hexanoyl-ACP in the cytosol. 4-methyl-trans-hex-2-enoyl-ACP:NAD+ oxidoreductase (A-specific) (EC 1.3.1.0), encoded by 1590_._333_._peg_._2372.
- Malonyl-acyl-carrierprotein- + 4-methyl-hexanoyl-ACP -> CO2 + ACP + 6-methyl-3-oxo-octanoyl-ACP in the cytosol. 4-methyl-hexanoyl-ACP:malonyl-[acyl-carrier-protein] C-acyltransferase (decarboxylating) (EC 2.3.1.0), encoded by (1590_._333_._peg_._1071 or 1590_._333_._peg_._2382) and 1590_._333_._peg_._2378.
- NADPH + H+ + 6-methyl-3-oxo-octanoyl-ACP -> NADP + 6-methyl-3-hydroxy-octanoyl-ACP in the cytosol. 6-methyl-3-oxo-octanoyl-ACP:NADP+ oxidoreductase (EC 1.1.1.0), no gene assigned.
- 6-methyl-3-hydroxy-octanoyl-ACP -> H2O + 6-methyl-trans-oct-2-enoyl-ACP in the cytosol. 6-methyl-3-hydroxy-octanoyl-ACP hydro-lyase (EC 4.2.1.0), no gene assigned.
- NADH + H+ + 6-methyl-trans-oct-2-enoyl-ACP -> NAD + 6-methyl-octanoyl-ACP in the cytosol. 6-methyl-trans-oct-2-enoyl-ACP:NAD+ oxidoreductase (A-specific) (EC 1.3.1.0), encoded by 1590_._333_._peg_._2372.
- Malonyl-acyl-carrierprotein- + 6-methyl-octanoyl-ACP -> CO2 + ACP + 8-methyl-3-oxo-decanoyl-ACP in the cytosol. 6-methyl-octanoyl-ACP:malonyl-[acyl-carrier-protein] C-acyltransferase (decarboxylating) (EC 2.3.1.0), encoded by (1590_._333_._peg_._1071 or 1590_._333_._peg_._2382) and 1590_._333_._peg_._2378.
- NADPH + H+ + 8-methyl-3-oxo-decanoyl-ACP -> NADP + 8-methyl-3-hydroxy-decanoyl-ACP in the cytosol. 8-methyl-3-oxo-decanoyl-ACP:NADP+ oxidoreductase (EC 1.1.1.0), no gene assigned.
- 8-methyl-3-hydroxy-decanoyl-ACP -> H2O + 8-methyl-trans-dec-2-enoyl-ACP in the cytosol. 8-methyl-3-hydroxy-decanoyl-ACP hydro-lyase (EC 4.2.1.0), no gene assigned.
- NADH + H+ + 8-methyl-trans-dec-2-enoyl-ACP -> NAD + 8-methyl-decanoyl-ACP in the cytosol. 8-methyl-trans-dec-2-enoyl-ACP:NAD+ oxidoreductase (A-specific) (EC 1.3.1.0), encoded by 1590_._333_._peg_._2372.
- Malonyl-acyl-carrierprotein- + 8-methyl-decanoyl-ACP -> CO2 + ACP + 10-methyl-3-oxo-dodecanoyl-ACP in the cytosol. 8-methyl-decanoyl-ACP:malonyl-[acyl-carrier-protein] C-acyltransferase (decarboxylating) (EC 2.3.1.0), encoded by (1590_._333_._peg_._1071 or 1590_._333_._peg_._2382) and 1590_._333_._peg_._2378.
- NADPH + H+ + 10-methyl-3-oxo-dodecanoyl-ACP -> NADP + 10-methyl-3-hydroxy-dodecanoyl-ACP in the cytosol. 10-methyl-3-oxo-dodecanoyl-ACP:NADP+ oxidoreductase (EC 1.1.1.0), no gene assigned.
- 10-methyl-3-hydroxy-dodecanoyl-ACP -> H2O + 10-methyl-trans-dodec-2-enoyl-ACP in the cytosol. 10-methyl-3-hydroxy-dodecanoyl-ACP hydro-lyase (EC 4.2.1.0), no gene assigned.
- NADH + H+ + 10-methyl-trans-dodec-2-enoyl-ACP -> NAD + 10-methyl-dodecanoyl-ACP in the cytosol. 10-methyl-trans-dodec-2-enoyl-ACP:NAD+ oxidoreductase (A-specific) (EC 1.3.1.0), encoded by 1590_._333_._peg_._2372.
- Malonyl-acyl-carrierprotein- + 10-methyl-dodecanoyl-ACP -> CO2 + ACP + 12-methyl-3-oxo-tetra-decanoyl-ACP in the cytosol. 10-methyl-dodecanoyl-ACP:malonyl-[acyl-carrier-protein] C-acyltransferase (decarboxylating) (EC 2.3.1.0), encoded by (1590_._333_._peg_._1071 or 1590_._333_._peg_._2382) and 1590_._333_._peg_._2378.
- NADPH + H+ + 12-methyl-3-oxo-tetra-decanoyl-ACP -> NADP + 12-methyl-3-hydroxy-tetra-decanoyl-ACP in the cytosol. 12-methyl-3-oxo-tetra-decanoyl-ACP:NADP+ oxidoreductase (EC 1.1.1.0), no gene assigned.